AGORA2 Streptococcus dysgalactiae subsp equisimilis RE378: Ubiquinone and other terpenoid-quinone biosynthesis
Organism: Streptococcus dysgalactiae subsp equisimilis RE378
13 reactions and 1 gene.

1. Chorismate pyruvate lyase (CHRPL), EC 4.1.3.40
   chorismate -> 4-hydroxybenzoate + Pyruvate  (cytosol)

2. Hydroxybenzoate octaprenyltransferase (HBZOPT), EC 2.5.1.39
   4-hydroxybenzoate + all-trans-Octaprenyl diphosphate -> 3-Octaprenyl-4-hydroxybenzoate + Diphosphate  (cytosol)

3. Octaprenyl-hydroxybenzoate decarboxylase (OPHBDC), EC 4.1.1.-
   3-Octaprenyl-4-hydroxybenzoate + H+ -> 2-Octaprenylphenol + CO2  (cytosol)

4. 2-Octaprenylphenol hydroxylase (anaerobic) (OPHHX3)
   2-Octaprenylphenol + 2 ATP + 3 H2O + NAD+ -> 2-Octaprenyl-6-hydroxyphenol + 2 ADP + 3 H+ + NADH + 2 phosphate  (cytosol)

5. 2-octaprenyl-6-hydroxyphenol methylase (OHPHM), EC 2.1.1.222, 2.1.1.64
   2-Octaprenyl-6-hydroxyphenol + S-Adenosyl-L-methionine -> 2-Octaprenyl-6-methoxyphenol + S-Adenosyl-L-homocysteine + H+  (cytosol)

6. 2-octaprenyl-6-methoxyphenol hydroxylase (anaerobic) (OMPHHX3), EC 1.14.13.-
   2-Octaprenyl-6-methoxyphenol + 2 ATP + 3 H2O + NAD+ -> 2-Octaprenyl-6-methoxy-1,4-benzoquinol + 2 ADP + 3 H+ + NADH + 2 phosphate  (cytosol)

7. 2-Octaprenyl-6-methoxy-benzoquinol methylase (OMBZLM), EC 2.1.1.201
   2-Octaprenyl-6-methoxy-1,4-benzoquinol + S-Adenosyl-L-methionine -> 2-Octaprenyl-3-methyl-6-methoxy- 1,4-benzoquinol + S-Adenosyl-L-homocysteine + H+  (cytosol)

8. 2-Octaprenyl-3-methyl-6-methoxy-1,4-benzoquinol hydroxylase (anaerobic) (OMMBLHX3), EC 1.14.13.-
   2-Octaprenyl-3-methyl-6-methoxy- 1,4-benzoquinol + 2 ATP + 3 H2O + NAD+ -> 2-Octaprenyl-3-methyl-5-hydroxy-6-methoxy-1,4-benzoquinol + 2 ADP + 3 H+ + NADH + 2 phosphate  (cytosol)

9. 3-Dimethylubiquinonol 3-methyltransferase (DMQMT), EC 2.1.1.64
   2-Octaprenyl-3-methyl-5-hydroxy-6-methoxy-1,4-benzoquinol + S-Adenosyl-L-methionine -> S-Adenosyl-L-homocysteine + H+ + Ubiquinol-8  (cytosol)

10. S-adenosylmethione:2-demthylmenaquinone methyltransferase (menaquinone 7), reversed (AMMQT7rev), EC 2.1.1.163
   S-Adenosyl-L-homocysteine + H+ + Menaquinone 7 -> 2-Demethylmenaquinone 7 + S-Adenosyl-L-methionine  (cytosol)

11. 1,4-dihydroxy-2-naphthoate polyprenyltransferase (DHNAOT7), EC 2.5.1.74
   2-Demethylmenaquinone 7 + CO2 + NADH + Diphosphate -> 1,4-Dihydroxy-2-naphthoate + all-trans-Heptaprenyl diphosphate + NAD+  (cytosol)

12. 1,4-dihydroxy-2-naphthoate octaprenyltransferase (DHNAOT)
   1,4-Dihydroxy-2-naphthoate + all-trans-Octaprenyl diphosphate -> 2-Demethylmenaquinone 8 + CO2 + H+ + Diphosphate  (cytosol)
   Genes: 617121.3.81.peg

13. S-adenosylmethione:2-demthylmenaquinone methyltransferase (menaquinone 8) (AMMQT8)
   2-Demethylmenaquinone 8 + S-Adenosyl-L-methionine -> S-Adenosyl-L-homocysteine + H+ + Menaquinone 8  (cytosol)